# Fatty acid metabolism - Salmonella enterica subsp. enterica serovar Paratyphi C
KEGG pathway sei01212
Organism: Salmonella enterica subsp. enterica serovar Paratyphi C (Prokaryotes > Bacteria > Enterobacteria > Salmonella)
The steps and any description are KEGG's general ones. This genome's genes are matched to them by orthology.
Class: Pathway map

Fatty acid biosynthesis, elongation (module M00083, complete in this genome)
1) Acetyl-[acyl-carrier protein] + Malonyl-[acyl-carrier protein] => Acetoacetyl-[acp]. Acetyl-[acyl-carrier protein] + Malonyl-[acyl-carrier protein] <=> Acetoacetyl-[acp] + CO2 + Acyl-carrier protein (R04355, EC 2.3.1.179, 2.3.1.41). Catalysed by 3-oxoacyl-[acyl-carrier-protein] synthase I: fabB (SPC_1327); 3-oxoacyl-[acyl-carrier-protein] synthase II: fabF (SPC_2551).
2) Acetoacetyl-[acp] => (3R)-3-Hydroxybutanoyl-[acyl-carrier protein]. (3R)-3-Hydroxybutanoyl-[acyl-carrier protein] + NADP+ <=> Acetoacetyl-[acp] + NADPH + H+ (R04533, EC 1.1.1.100). Catalysed by 3-oxoacyl-[acyl-carrier protein] reductase: fabG (SPC_2553).
3) (3R)-3-Hydroxybutanoyl-[acyl-carrier protein] => But-2-enoyl-[acyl-carrier protein]. (3R)-3-Hydroxybutanoyl-[acyl-carrier protein] <=> But-2-enoyl-[acyl-carrier protein] + H2O (R04428, EC 4.2.1.59). Catalysed by 3-hydroxyacyl-[acyl-carrier protein] dehydratase / trans-2-decenoyl-[acyl-carrier protein] isomerase: fabA (SPC_2682); 3-hydroxyacyl-[acyl-carrier-protein] dehydratase: fabZ (SPC_0243).
4) But-2-enoyl-[acyl-carrier protein] => Butyryl-[acp]. Butyryl-[acp] + NAD+ <=> But-2-enoyl-[acyl-carrier protein] + NADH + H+ (R04429, EC 1.3.1.9). Catalysed by enoyl-[acyl-carrier protein] reductase I: fabI (SPC_2032). Alternatively: Butyryl-[acp] + NADP+ <=> But-2-enoyl-[acyl-carrier protein] + NADPH + H+ (R04430, EC 1.3.1.10). Catalysed by enoyl-[acyl-carrier protein] reductase I: fabI.
5) Butyryl-[acp] + Malonyl-[acyl-carrier protein] => 3-Oxohexanoyl-[acp]. Butyryl-[acp] + Malonyl-[acyl-carrier protein] <=> 3-Oxohexanoyl-[acp] + CO2 + Acyl-carrier protein (R04952, EC 2.3.1.179, 2.3.1.41). Catalysed by 3-oxoacyl-[acyl-carrier-protein] synthase I: fabB; 3-oxoacyl-[acyl-carrier-protein] synthase II: fabF.
6) 3-Oxohexanoyl-[acp] => (3R)-3-Hydroxyhexanoyl-[acyl-carrier protein]. (3R)-3-Hydroxyhexanoyl-[acyl-carrier protein] + NADP+ <=> 3-Oxohexanoyl-[acp] + NADPH + H+ (R04953, EC 1.1.1.100). Catalysed by 3-oxoacyl-[acyl-carrier protein] reductase: fabG.
7) (3R)-3-Hydroxyhexanoyl-[acyl-carrier protein] => trans-Hex-2-enoyl-[acp]. (3R)-3-Hydroxyhexanoyl-[acyl-carrier protein] <=> trans-Hex-2-enoyl-[acp] + H2O (R04954, EC 4.2.1.59). Catalysed by 3-hydroxyacyl-[acyl-carrier protein] dehydratase / trans-2-decenoyl-[acyl-carrier protein] isomerase: fabA; 3-hydroxyacyl-[acyl-carrier-protein] dehydratase: fabZ.
8) trans-Hex-2-enoyl-[acp] => Hexanoyl-[acp]. Hexanoyl-[acp] + NAD+ <=> trans-Hex-2-enoyl-[acp] + NADH + H+ (R04955, EC 1.3.1.9). Catalysed by enoyl-[acyl-carrier protein] reductase I: fabI. Alternatively: Hexanoyl-[acp] + NADP+ <=> trans-Hex-2-enoyl-[acp] + NADPH + H+ (R04956, EC 1.3.1.10). Catalysed by enoyl-[acyl-carrier protein] reductase I: fabI.
9) Hexanoyl-[acp] + Malonyl-[acyl-carrier protein] => 3-Oxooctanoyl-[acp]. Hexanoyl-[acp] + Malonyl-[acyl-carrier protein] <=> 3-Oxooctanoyl-[acp] + CO2 + Acyl-carrier protein (R04957, EC 2.3.1.179, 2.3.1.41). Catalysed by 3-oxoacyl-[acyl-carrier-protein] synthase I: fabB; 3-oxoacyl-[acyl-carrier-protein] synthase II: fabF.
10) 3-Oxooctanoyl-[acp] => (3R)-3-Hydroxyoctanoyl-[acyl-carrier protein]. (3R)-3-Hydroxyoctanoyl-[acyl-carrier protein] + NADP+ <=> 3-Oxooctanoyl-[acp] + NADPH + H+ (R04536, EC 1.1.1.100). Catalysed by 3-oxoacyl-[acyl-carrier protein] reductase: fabG.
11) (3R)-3-Hydroxyoctanoyl-[acyl-carrier protein] => trans-Oct-2-enoyl-[acp]. (3R)-3-Hydroxyoctanoyl-[acyl-carrier protein] <=> trans-Oct-2-enoyl-[acp] + H2O (R04537, EC 4.2.1.59). Catalysed by 3-hydroxyacyl-[acyl-carrier protein] dehydratase / trans-2-decenoyl-[acyl-carrier protein] isomerase: fabA; 3-hydroxyacyl-[acyl-carrier-protein] dehydratase: fabZ.
12) trans-Oct-2-enoyl-[acp] => Octanoyl-[acp]. Octanoyl-[acp] + NAD+ <=> trans-Oct-2-enoyl-[acp] + NADH + H+ (R04958, EC 1.3.1.9). Catalysed by enoyl-[acyl-carrier protein] reductase I: fabI. Alternatively: Octanoyl-[acp] + NADP+ <=> trans-Oct-2-enoyl-[acp] + NADPH + H+ (R04959, EC 1.3.1.10). Catalysed by enoyl-[acyl-carrier protein] reductase I: fabI.
13) Octanoyl-[acp] + Malonyl-[acyl-carrier protein] => 3-Oxodecanoyl-[acp]. Octanoyl-[acp] + Malonyl-[acyl-carrier protein] <=> 3-Oxodecanoyl-[acp] + CO2 + Acyl-carrier protein (R04960, EC 2.3.1.179, 2.3.1.41). Catalysed by 3-oxoacyl-[acyl-carrier-protein] synthase I: fabB; 3-oxoacyl-[acyl-carrier-protein] synthase II: fabF.
14) 3-Oxodecanoyl-[acp] => (3R)-3-Hydroxydecanoyl-[acyl-carrier protein]. (3R)-3-Hydroxydecanoyl-[acyl-carrier protein] + NADP+ <=> 3-Oxodecanoyl-[acp] + NADPH (R04534, EC 1.1.1.100). Catalysed by 3-oxoacyl-[acyl-carrier protein] reductase: fabG.
15) (3R)-3-Hydroxydecanoyl-[acyl-carrier protein] => trans-Dec-2-enoyl-[acp]. (3R)-3-Hydroxydecanoyl-[acyl-carrier protein] <=> trans-Dec-2-enoyl-[acp] + H2O (R04535, EC 4.2.1.59). Catalysed by 3-hydroxyacyl-[acyl-carrier protein] dehydratase / trans-2-decenoyl-[acyl-carrier protein] isomerase: fabA; 3-hydroxyacyl-[acyl-carrier-protein] dehydratase: fabZ.
16) trans-Dec-2-enoyl-[acp] => Decanoyl-[acp]. Decanoyl-[acp] + NAD+ <=> trans-Dec-2-enoyl-[acp] + NADH + H+ (R04961, EC 1.3.1.9). Catalysed by enoyl-[acyl-carrier protein] reductase I: fabI. Alternatively: Decanoyl-[acp] + NADP+ <=> trans-Dec-2-enoyl-[acp] + NADPH + H+ (R04962, EC 1.3.1.10). Catalysed by enoyl-[acyl-carrier protein] reductase I: fabI.
17) Decanoyl-[acp] + Malonyl-[acyl-carrier protein] => 3-Oxododecanoyl-[acp]. Decanoyl-[acp] + Malonyl-[acyl-carrier protein] <=> 3-Oxododecanoyl-[acp] + CO2 + Acyl-carrier protein (R04963, EC 2.3.1.179, 2.3.1.41). Catalysed by 3-oxoacyl-[acyl-carrier-protein] synthase I: fabB; 3-oxoacyl-[acyl-carrier-protein] synthase II: fabF.
18) 3-Oxododecanoyl-[acp] => (3R)-3-Hydroxydodecanoyl-[acyl-carrier protein]. (3R)-3-Hydroxydodecanoyl-[acyl-carrier protein] + NADP+ <=> 3-Oxododecanoyl-[acp] + NADPH + H+ (R04964, EC 1.1.1.100). Catalysed by 3-oxoacyl-[acyl-carrier protein] reductase: fabG.
19) (3R)-3-Hydroxydodecanoyl-[acyl-carrier protein] => trans-Dodec-2-enoyl-[acp]. (3R)-3-Hydroxydodecanoyl-[acyl-carrier protein] <=> trans-Dodec-2-enoyl-[acp] + H2O (R04965, EC 4.2.1.59). Catalysed by 3-hydroxyacyl-[acyl-carrier protein] dehydratase / trans-2-decenoyl-[acyl-carrier protein] isomerase: fabA; 3-hydroxyacyl-[acyl-carrier-protein] dehydratase: fabZ.
20) trans-Dodec-2-enoyl-[acp] => Dodecanoyl-[acyl-carrier protein]. Dodecanoyl-[acyl-carrier protein] + NAD+ <=> trans-Dodec-2-enoyl-[acp] + NADH + H+ (R04724, EC 1.3.1.9). Catalysed by enoyl-[acyl-carrier protein] reductase I: fabI. Alternatively: Dodecanoyl-[acyl-carrier protein] + NADP+ <=> trans-Dodec-2-enoyl-[acp] + NADPH + H+ (R04725, EC 1.3.1.10). Catalysed by enoyl-[acyl-carrier protein] reductase I: fabI.
21) Dodecanoyl-[acyl-carrier protein] + Malonyl-[acyl-carrier protein] => 3-Oxotetradecanoyl-[acp]. Dodecanoyl-[acyl-carrier protein] + Malonyl-[acyl-carrier protein] <=> 3-Oxotetradecanoyl-[acp] + CO2 + Acyl-carrier protein (R04726, EC 2.3.1.179, 2.3.1.41). Catalysed by 3-oxoacyl-[acyl-carrier-protein] synthase I: fabB; 3-oxoacyl-[acyl-carrier-protein] synthase II: fabF.
22) 3-Oxotetradecanoyl-[acp] => (3R)-3-Hydroxytetradecanoyl-[acyl-carrier protein]. (3R)-3-Hydroxytetradecanoyl-[acyl-carrier protein] + NADP+ <=> 3-Oxotetradecanoyl-[acp] + NADPH + H+ (R04566, EC 1.1.1.100). Catalysed by 3-oxoacyl-[acyl-carrier protein] reductase: fabG.
23) (3R)-3-Hydroxytetradecanoyl-[acyl-carrier protein] => trans-Tetradec-2-enoyl-[acp]. (3R)-3-Hydroxytetradecanoyl-[acyl-carrier protein] <=> trans-Tetradec-2-enoyl-[acp] + H2O (R04568, EC 4.2.1.59). Catalysed by 3-hydroxyacyl-[acyl-carrier protein] dehydratase / trans-2-decenoyl-[acyl-carrier protein] isomerase: fabA; 3-hydroxyacyl-[acyl-carrier-protein] dehydratase: fabZ.
24) trans-Tetradec-2-enoyl-[acp] => Tetradecanoyl-[acp]. Tetradecanoyl-[acp] + NAD+ <=> trans-Tetradec-2-enoyl-[acp] + NADH + H+ (R04966, EC 1.3.1.9). Catalysed by enoyl-[acyl-carrier protein] reductase I: fabI. Alternatively: Tetradecanoyl-[acp] + NADP+ <=> trans-Tetradec-2-enoyl-[acp] + NADPH + H+ (R04967, EC 1.3.1.10). Catalysed by enoyl-[acyl-carrier protein] reductase I: fabI.
25) Tetradecanoyl-[acp] + Malonyl-[acyl-carrier protein] => 3-Oxohexadecanoyl-[acp]. Tetradecanoyl-[acp] + Malonyl-[acyl-carrier protein] <=> 3-Oxohexadecanoyl-[acp] + CO2 + Acyl-carrier protein (R04968, EC 2.3.1.179, 2.3.1.41). Catalysed by 3-oxoacyl-[acyl-carrier-protein] synthase I: fabB; 3-oxoacyl-[acyl-carrier-protein] synthase II: fabF.
26) 3-Oxohexadecanoyl-[acp] => (3R)-3-Hydroxypalmitoyl-[acyl-carrier protein]. (3R)-3-Hydroxypalmitoyl-[acyl-carrier protein] + NADP+ <=> 3-Oxohexadecanoyl-[acp] + NADPH + H+ (R04543, EC 1.1.1.100). Catalysed by 3-oxoacyl-[acyl-carrier protein] reductase: fabG.
27) (3R)-3-Hydroxypalmitoyl-[acyl-carrier protein] => trans-Hexadec-2-enoyl-[acp]. (3R)-3-Hydroxypalmitoyl-[acyl-carrier protein] <=> trans-Hexadec-2-enoyl-[acp] + H2O (R04544, EC 4.2.1.59). Catalysed by 3-hydroxyacyl-[acyl-carrier protein] dehydratase / trans-2-decenoyl-[acyl-carrier protein] isomerase: fabA; 3-hydroxyacyl-[acyl-carrier-protein] dehydratase: fabZ.
28) trans-Hexadec-2-enoyl-[acp] => Hexadecanoyl-[acp]. Hexadecanoyl-[acp] + NAD+ <=> trans-Hexadec-2-enoyl-[acp] + NADH + H+ (R04969, EC 1.3.1.9). Catalysed by enoyl-[acyl-carrier protein] reductase I: fabI. Alternatively: Hexadecanoyl-[acp] + NADP+ <=> trans-Hexadec-2-enoyl-[acp] + NADPH + H+ (R04970, EC 1.3.1.10). Catalysed by enoyl-[acyl-carrier protein] reductase I: fabI.

beta-Oxidation (module M00087, complete in this genome)
1) Palmitoyl-CoA => trans-Hexadec-2-enoyl-CoA. Palmitoyl-CoA + FAD <=> trans-Hexadec-2-enoyl-CoA + FADH2 (R01279, EC 1.3.8.7, 1.3.99.-). Catalysed by acyl-CoA dehydrogenase: SPC_0856; acyl-CoA dehydrogenase: fadE (SPC_0320).
2) trans-Hexadec-2-enoyl-CoA <=> (S)-3-Hydroxyhexadecanoyl-CoA. (S)-3-Hydroxyhexadecanoyl-CoA <=> trans-Hexadec-2-enoyl-CoA + H2O (R04738, EC 4.2.1.17). Catalysed by 3-hydroxyacyl-CoA dehydrogenase / enoyl-CoA hydratase / 3-hydroxybutyryl-CoA epimerase: yfcX (SPC_1317); 3-hydroxyacyl-CoA dehydrogenase / enoyl-CoA hydratase / 3-hydroxybutyryl-CoA epimerase / enoyl-CoA isomerase: fadB (SPC_4090).
3) (S)-3-Hydroxyhexadecanoyl-CoA <=> 3-Oxopalmitoyl-CoA. (S)-3-Hydroxyhexadecanoyl-CoA + NAD+ <=> 3-Oxopalmitoyl-CoA + NADH + H+ (R04737, EC 1.1.1.35). Catalysed by 3-hydroxyacyl-CoA dehydrogenase / enoyl-CoA hydratase / 3-hydroxybutyryl-CoA epimerase: yfcX; 3-hydroxyacyl-CoA dehydrogenase / enoyl-CoA hydratase / 3-hydroxybutyryl-CoA epimerase / enoyl-CoA isomerase: fadB.
4) 3-Oxopalmitoyl-CoA <=> Tetradecanoyl-CoA + Acetyl-CoA. Tetradecanoyl-CoA + Acetyl-CoA <=> CoA + 3-Oxopalmitoyl-CoA (R03991, EC 2.3.1.16). Catalysed by acetyl-CoA acyltransferase: yfcY (SPC_1316), fadA (SPC_4089).
5) Tetradecanoyl-CoA => trans-Tetradec-2-enoyl-CoA. Tetradecanoyl-CoA + FAD <=> trans-Tetradec-2-enoyl-CoA + FADH2 (R03990, EC 1.3.8.7, 1.3.99.-). Catalysed by acyl-CoA dehydrogenase: SPC_0856; acyl-CoA dehydrogenase: fadE.
6) trans-Tetradec-2-enoyl-CoA <=> (S)-3-Hydroxytetradecanoyl-CoA. (S)-3-Hydroxytetradecanoyl-CoA <=> trans-Tetradec-2-enoyl-CoA + H2O (R04740, EC 4.2.1.17). Catalysed by 3-hydroxyacyl-CoA dehydrogenase / enoyl-CoA hydratase / 3-hydroxybutyryl-CoA epimerase: yfcX; 3-hydroxyacyl-CoA dehydrogenase / enoyl-CoA hydratase / 3-hydroxybutyryl-CoA epimerase / enoyl-CoA isomerase: fadB.
7) (S)-3-Hydroxytetradecanoyl-CoA <=> 3-Oxotetradecanoyl-CoA. (S)-3-Hydroxytetradecanoyl-CoA + NAD+ <=> 3-Oxotetradecanoyl-CoA + NADH (R04739, EC 1.1.1.35). Catalysed by 3-hydroxyacyl-CoA dehydrogenase / enoyl-CoA hydratase / 3-hydroxybutyryl-CoA epimerase: yfcX; 3-hydroxyacyl-CoA dehydrogenase / enoyl-CoA hydratase / 3-hydroxybutyryl-CoA epimerase / enoyl-CoA isomerase: fadB.
8) 3-Oxotetradecanoyl-CoA <=> Lauroyl-CoA + Acetyl-CoA. Lauroyl-CoA + Acetyl-CoA <=> CoA + 3-Oxotetradecanoyl-CoA (R03858, EC 2.3.1.16). Catalysed by acetyl-CoA acyltransferase: yfcY, fadA.
9) Lauroyl-CoA => 2-trans-Dodecenoyl-CoA. Lauroyl-CoA + FAD <=> 2-trans-Dodecenoyl-CoA + FADH2 (R03857, EC 1.3.8.7, 1.3.99.-). Catalysed by acyl-CoA dehydrogenase: SPC_0856; acyl-CoA dehydrogenase: fadE.
10) 2-trans-Dodecenoyl-CoA <=> (S)-3-Hydroxydodecanoyl-CoA. (S)-3-Hydroxydodecanoyl-CoA <=> 2-trans-Dodecenoyl-CoA + H2O (R04170, EC 4.2.1.17). Catalysed by 3-hydroxyacyl-CoA dehydrogenase / enoyl-CoA hydratase / 3-hydroxybutyryl-CoA epimerase: yfcX; 3-hydroxyacyl-CoA dehydrogenase / enoyl-CoA hydratase / 3-hydroxybutyryl-CoA epimerase / enoyl-CoA isomerase: fadB.
11) (S)-3-Hydroxydodecanoyl-CoA <=> 3-Oxododecanoyl-CoA. (S)-3-Hydroxydodecanoyl-CoA + NAD+ <=> 3-Oxododecanoyl-CoA + NADH + H+ (R04741, EC 1.1.1.35). Catalysed by 3-hydroxyacyl-CoA dehydrogenase / enoyl-CoA hydratase / 3-hydroxybutyryl-CoA epimerase: yfcX; 3-hydroxyacyl-CoA dehydrogenase / enoyl-CoA hydratase / 3-hydroxybutyryl-CoA epimerase / enoyl-CoA isomerase: fadB.
12) 3-Oxododecanoyl-CoA <=> Decanoyl-CoA + Acetyl-CoA. Decanoyl-CoA + Acetyl-CoA <=> CoA + 3-Oxododecanoyl-CoA (R04742, EC 2.3.1.16). Catalysed by acetyl-CoA acyltransferase: yfcY, fadA.
13) Decanoyl-CoA => trans-Dec-2-enoyl-CoA. Decanoyl-CoA + FAD <=> trans-Dec-2-enoyl-CoA + FADH2 (R04754, EC 1.3.8.7, 1.3.99.-). Catalysed by acyl-CoA dehydrogenase: SPC_0856; acyl-CoA dehydrogenase: fadE.
14) trans-Dec-2-enoyl-CoA <=> (S)-Hydroxydecanoyl-CoA. (S)-Hydroxydecanoyl-CoA <=> trans-Dec-2-enoyl-CoA + H2O (R04744, EC 4.2.1.17). Catalysed by 3-hydroxyacyl-CoA dehydrogenase / enoyl-CoA hydratase / 3-hydroxybutyryl-CoA epimerase: yfcX; 3-hydroxyacyl-CoA dehydrogenase / enoyl-CoA hydratase / 3-hydroxybutyryl-CoA epimerase / enoyl-CoA isomerase: fadB.
15) (S)-Hydroxydecanoyl-CoA <=> 3-Oxodecanoyl-CoA. Reaction R04743. No gene is listed for this step.
16) 3-Oxodecanoyl-CoA <=> Octanoyl-CoA + Acetyl-CoA. Octanoyl-CoA + Acetyl-CoA <=> CoA + 3-Oxodecanoyl-CoA (R03778, EC 2.3.1.16). Catalysed by acetyl-CoA acyltransferase: yfcY, fadA.
17) Octanoyl-CoA => trans-Oct-2-enoyl-CoA. Octanoyl-CoA + FAD <=> trans-Oct-2-enoyl-CoA + FADH2 (R03777, EC 1.3.8.7, 1.3.99.-). Catalysed by acyl-CoA dehydrogenase: SPC_0856; acyl-CoA dehydrogenase: fadE.
18) trans-Oct-2-enoyl-CoA <=> (S)-3-Hydroxyoctanoyl-CoA. (S)-3-Hydroxyoctanoyl-CoA <=> trans-Oct-2-enoyl-CoA + H2O (R04746, EC 4.2.1.17). Catalysed by 3-hydroxyacyl-CoA dehydrogenase / enoyl-CoA hydratase / 3-hydroxybutyryl-CoA epimerase: yfcX; 3-hydroxyacyl-CoA dehydrogenase / enoyl-CoA hydratase / 3-hydroxybutyryl-CoA epimerase / enoyl-CoA isomerase: fadB.
19) (S)-3-Hydroxyoctanoyl-CoA <=> 3-Oxooctanoyl-CoA. (S)-3-Hydroxyoctanoyl-CoA + NAD+ <=> 3-Oxooctanoyl-CoA + NADH + H+ (R04745, EC 1.1.1.35). Catalysed by 3-hydroxyacyl-CoA dehydrogenase / enoyl-CoA hydratase / 3-hydroxybutyryl-CoA epimerase: yfcX; 3-hydroxyacyl-CoA dehydrogenase / enoyl-CoA hydratase / 3-hydroxybutyryl-CoA epimerase / enoyl-CoA isomerase: fadB.
20) 3-Oxooctanoyl-CoA <=> Hexanoyl-CoA + Acetyl-CoA. Hexanoyl-CoA + Acetyl-CoA <=> CoA + 3-Oxooctanoyl-CoA (R04747, EC 2.3.1.16). Catalysed by acetyl-CoA acyltransferase: yfcY, fadA.
21) Hexanoyl-CoA => trans-Hex-2-enoyl-CoA. Hexanoyl-CoA + FAD <=> trans-Hex-2-enoyl-CoA + FADH2 (R04751, EC 1.3.8.7, 1.3.99.-). Catalysed by acyl-CoA dehydrogenase: SPC_0856; acyl-CoA dehydrogenase: fadE.
22) trans-Hex-2-enoyl-CoA <=> (S)-Hydroxyhexanoyl-CoA. (S)-Hydroxyhexanoyl-CoA <=> trans-Hex-2-enoyl-CoA + H2O (R04749, EC 4.2.1.17). Catalysed by 3-hydroxyacyl-CoA dehydrogenase / enoyl-CoA hydratase / 3-hydroxybutyryl-CoA epimerase: yfcX; 3-hydroxyacyl-CoA dehydrogenase / enoyl-CoA hydratase / 3-hydroxybutyryl-CoA epimerase / enoyl-CoA isomerase: fadB.
23) (S)-Hydroxyhexanoyl-CoA <=> 3-Oxohexanoyl-CoA. (S)-Hydroxyhexanoyl-CoA + NAD+ <=> 3-Oxohexanoyl-CoA + NADH + H+ (R04748, EC 1.1.1.35). Catalysed by 3-hydroxyacyl-CoA dehydrogenase / enoyl-CoA hydratase / 3-hydroxybutyryl-CoA epimerase: yfcX; 3-hydroxyacyl-CoA dehydrogenase / enoyl-CoA hydratase / 3-hydroxybutyryl-CoA epimerase / enoyl-CoA isomerase: fadB.
24) 3-Oxohexanoyl-CoA <=> Butanoyl-CoA + Acetyl-CoA. Acetyl-CoA + Butanoyl-CoA <=> CoA + 3-Oxohexanoyl-CoA (R01177, EC 2.3.1.16, 2.3.1.9). Catalysed by acetyl-CoA C-acetyltransferase: yqeF (SPC_3078); acetyl-CoA acyltransferase: yfcY, fadA.
25) Butanoyl-CoA <=> Crotonoyl-CoA. Butanoyl-CoA + FAD <=> FADH2 + Crotonoyl-CoA (R01175, EC 1.3.8.7, 1.3.99.-). Catalysed by acyl-CoA dehydrogenase: SPC_0856; acyl-CoA dehydrogenase: fadE.
26) Crotonoyl-CoA <=> (S)-3-Hydroxybutanoyl-CoA. (S)-3-Hydroxybutanoyl-CoA <=> Crotonoyl-CoA + H2O (R03026, EC 4.2.1.17). Catalysed by 3-hydroxyacyl-CoA dehydrogenase / enoyl-CoA hydratase / 3-hydroxybutyryl-CoA epimerase: yfcX; 3-hydroxyacyl-CoA dehydrogenase / enoyl-CoA hydratase / 3-hydroxybutyryl-CoA epimerase / enoyl-CoA isomerase: fadB.
27) (S)-3-Hydroxybutanoyl-CoA <=> Acetoacetyl-CoA. (S)-3-Hydroxybutanoyl-CoA + NAD+ <=> Acetoacetyl-CoA + NADH + H+ (R01975, EC 1.1.1.35). Catalysed by 3-hydroxyacyl-CoA dehydrogenase / enoyl-CoA hydratase / 3-hydroxybutyryl-CoA epimerase: yfcX; 3-hydroxyacyl-CoA dehydrogenase / enoyl-CoA hydratase / 3-hydroxybutyryl-CoA epimerase / enoyl-CoA isomerase: fadB.
28) Acetoacetyl-CoA <=> Acetyl-CoA. 2 Acetyl-CoA <=> CoA + Acetoacetyl-CoA (R00238, EC 2.3.1.16, 2.3.1.9). Catalysed by acetyl-CoA C-acetyltransferase: yqeF; acetyl-CoA acyltransferase: yfcY, fadA.

Fatty acid biosynthesis, initiation (module M00082, complete in this genome)
1) Acetyl-CoA => Malonyl-CoA. ATP + Acetyl-CoA + HCO3- <=> ADP + Orthophosphate + Malonyl-CoA (R00742, EC 6.4.1.2). Catalysed by acetyl-CoA carboxylase, biotin carboxylase subunit: accC (SPC_3451); acetyl-CoA carboxylase carboxyl transferase subunit alpha: accA (SPC_0248); acetyl-CoA carboxylase carboxyl transferase subunit beta: accD (SPC_1339); acetyl-CoA carboxylase biotin carboxyl carrier protein: accB (SPC_3450).
2) Malonyl-CoA => Malonyl-[acyl-carrier protein]. Malonyl-CoA + Acyl-carrier protein <=> CoA + Malonyl-[acyl-carrier protein] (R01626, EC 2.3.1.39). Catalysed by [acyl-carrier-protein] S-malonyltransferase: fabD (SPC_2554).
3) From the substrate of step 1: Acetyl-CoA => Acetyl-[acyl-carrier protein]. Reaction R01624. No gene is listed for this step.
4) Acetyl-[acyl-carrier protein] + Malonyl-[acyl-carrier protein] => Acetoacetyl-[acp]. Reaction R04355 (fabB, fabF), as in step 1 of module M00083.
- Alternative to steps 3-4: Acetyl-CoA + Malonyl-[acyl-carrier protein] => Acetoacetyl-[acp]. Acetyl-CoA + Malonyl-[acyl-carrier protein] <=> Acetoacetyl-[acp] + CoA + CO2 (R10707, EC 2.3.1.180). Catalysed by 3-oxoacyl-[acyl-carrier-protein] synthase III: fabH (SPC_2555).

Further reactions
- Hexadecanoic acid => Palmitoyl-CoA. ATP + Hexadecanoic acid + CoA <=> AMP + Palmitoyl-CoA + Diphosphate (R01280, EC 6.2.1.3). Catalysed by long-chain-fatty-acid---CoA ligase: fadD (SPC_1912).
- Hexadecanoyl-[acp] => 3-Oxostearoyl-[acp]. Hexadecanoyl-[acp] + Malonyl-[acyl-carrier protein] <=> 3-Oxostearoyl-[acp] + Acyl-carrier protein + CO2 (R07762, EC 2.3.1.179, 2.3.1.41). Catalysed by 3-oxoacyl-[acyl-carrier-protein] synthase I: fabB; 3-oxoacyl-[acyl-carrier-protein] synthase II: fabF.
- 3-Oxostearoyl-[acp] => (3R)-3-Hydroxyoctadecanoyl-[acyl-carrier protein]. 3-Oxostearoyl-[acp] + NADPH + H+ <=> (3R)-3-Hydroxyoctadecanoyl-[acyl-carrier protein] + NADP+ (R07763, EC 1.1.1.100). Catalysed by 3-oxoacyl-[acyl-carrier protein] reductase: fabG.
- (3R)-3-Hydroxyoctadecanoyl-[acyl-carrier protein] => (2E)-Octadecenoyl-[acp]. (3R)-3-Hydroxyoctadecanoyl-[acyl-carrier protein] <=> (2E)-Octadecenoyl-[acp] + H2O (R07764, EC 2.3.1.-, 4.2.1.-). Catalysed by 3-hydroxyacyl-[acyl-carrier-protein] dehydratase: fabZ.
- (2E)-Octadecenoyl-[acp] => Octadecanoyl-[acyl-carrier protein]. (2E)-Octadecenoyl-[acp] + NADH + H+ <=> Octadecanoyl-[acyl-carrier protein] + NAD+ (R07765, EC 1.3.1.9). Catalysed by enoyl-[acyl-carrier protein] reductase I: fabI.

Modules complete in this genome
- beta-Oxidation, acyl-CoA synthesis (M00086)
- Fatty acid biosynthesis, initiation (M00082)
- Fatty acid biosynthesis, elongation (M00083)
- beta-Oxidation (M00087)
